peptidoglycan recycling I in an organism or community that the file does not name
Subsystem of bin.57 (ParkinsonLab/Chicken_microbiome), a genome-scale metabolic model of an organism or community that the file does not name. It holds 11 reactions and 3 genes.

1. chitobiose N-acetylglucosaminohydrolase (rxn00016_c0), EC 3.2.1.52, 3.2.1.29, 3.2.1.30
   H2O + Chitobiose => 2 N-Acetyl-D-glucosamine  (cytosol)
   Genes: k141_691421_2686_1235
   KEGG R00022, R06141; MetaNetX MNXR95628

2. N-Acetyl-D-glucosamine-6-phosphate amidohydrolase (rxn01484_c0), EC 3.5.1.25, 3.5.1.80
   H2O + N-Acetyl-D-glucosamine 6-phosphate => Acetate + D-Glucosamine phosphate  (cytosol)
   Genes: k141_794637_12032_13159
   KEGG R02059; MetaNetX MNXR95528

3. N-Acetyl-D-galactosamine 6-phosphate amidohydrolase (rxn03504_c0), EC 3.5.1.25, 3.5.1.80
   H2O + N-Acetyl-D-galactosamine 6-phosphate <=> Acetate + D-Galactosamine 6-phosphate  (cytosol)
   Genes: k141_794637_12032_13159
   KEGG R05168; MetaNetX MNXR109369

4. D-Glucosamine 1-phosphate 1,6-phosphomutase (rxn01485_c0), EC 5.4.2.10
   D-Glucosamine1-phosphate <=> D-Glucosamine phosphate  (cytosol)
   Genes: k141_122524_3432_2152
   KEGG R02060; MetaNetX MNXR102526

5. beta-D-Galactosyl-1,4-beta-D-glucosylceramide N-acetylhexosaminohydrolase (rxn02495_c0), EC 3.2.1.52, 3.2.1.29, 3.2.1.30
   H2O + GA2 => LacCer + N-Acetyl-D-chondrosamine  (cytosol)
   Genes: k141_691421_2686_1235
   KEGG R03492, R06001; MetaNetX MNXR108207

6. Trihexosylceramide N-acetylhexosaminohydrolase (rxn02922_c0), EC 3.2.1.52, 3.2.1.29, 3.2.1.30
   H2O + Globoside => N-Acetyl-D-chondrosamine + Trihexosylceramide  (cytosol)
   Genes: k141_691421_2686_1235
   KEGG R04184, R05963; MetaNetX MNXR108717

7. N-Acetyl-D-galactosaminyl-(N-acetylneuraminyl)-D-galactosyl-D- glucosylceramide N-acetylhexosaminohydrolase (rxn06737_c0), EC 3.2.1.52, 3.2.1.29, 3.2.1.30
   H2O + GM2 => N-Acetyl-D-chondrosamine + GM3  (cytosol)
   Genes: k141_691421_2686_1235
   KEGG R04586, R06004; MetaNetX MNXR108983

8. chitobiose N-acetylglucosaminohydrolase (rxn15005_c0), EC 3.2.1.52, 3.2.1.29, 3.2.1.30
   H2O + Chitobiose => 2 N-Acetyl-beta-D-glucosamine  (cytosol)
   Genes: k141_691421_2686_1235

9. beta-D-Galactosyl-1,4-beta-D-glucosylceramide N-acetylhexosaminohydrolase (rxn15406_c0), EC 3.2.1.52, 3.2.1.29, 3.2.1.30
   H2O + GA2 => LacCer + N-Acetyl-beta-D-galactosamine  (cytosol)
   Genes: k141_691421_2686_1235

10. Trihexosylceramide N-acetylhexosaminohydrolase (rxn15451_c0), EC 3.2.1.52, 3.2.1.29, 3.2.1.30
   H2O + Globoside => Trihexosylceramide + N-Acetyl-beta-D-galactosamine  (cytosol)
   Genes: k141_691421_2686_1235

11. N-Acetyl-D-galactosaminyl-(N-acetylneuraminyl)-D-galactosyl-D- glucosylceramide N-acetylhexosaminohydrolase (rxn15478_c0), EC 3.2.1.52, 3.2.1.29, 3.2.1.30
   H2O + GM2 => GM3 + N-Acetyl-beta-D-galactosamine  (cytosol)
   Genes: k141_691421_2686_1235